Lysine biosynthesis in Gardnerella vaginalis
Subsystem of 2702.110 (emmamglass/Gardnerella_Pangenome), a genome-scale metabolic model of Gardnerella vaginalis. It holds 3 reactions and 6 genes.
The model file names no subsystems; reactions are grouped by the subsystem or pathway that their identifiers have in BiGG, VMH, KEGG or MetaCyc, so a group may be only a fragment of its pathway.
The model names genes by KEGG entries, such as bad:BAD_1085. These are probably homologs, not this organism's own genes.

1. Udp-N-Acetylmuramoyl-L-Alanyl-D-Glutamate:(L)-Meso-2,6-Diaminoheptanedioate Gamma-Ligase (Adp-Forming), EC 6.3.2.13
   ATP + meso-2,6-Diaminopimelate + UDP-N-acetylmuramoyl-L-alanyl-D-glutamate → UDP-N-acetylmuramoyl-L-alanyl-D-gamma-glutamyl-meso-2-6-diaminopimelate + ADP + Phosphate + H+  (cytosol)
   Genes: bad:BAD_1085 or sanw:G7063_06460 or smur:BWP33_05770

2. UDP-N-acetylmuramoyl-L-alanyl-D-glutamyl-meso-2,6-diaminopimeloyl-D-alanyl-D-alanine synthetase, EC 6.3.2.10, 6.3.2.15
   Ala-Ala + ATP + UDP-N-acetylmuramoyl-L-alanyl-D-gamma-glutamyl-meso-2-6-diaminopimelate ⇌ UDP-N-acetylmuramoyl-L-alanyl-D-glutamyl-6-carboxy-L-lysyl-D-alanyl- D-alanine + ADP + Phosphate + H+  (cytosol)
   Genes: slac:SKTS_14590 or gvg:HMPREF0421_20470

3. N-Succinyl-LL-2,6-diaminoheptanedioate amidohydrolase, EC 3.5.1.18
   N-Succinyl-L-2,6-diaminopimelate + H2O ⇌ LL-2,6-Diaminopimelate + Succinate  (cytosol)
   Genes: sgo:SGO_0459

Genes: bad:BAD_1085, sanw:G7063_06460, smur:BWP33_05770, slac:SKTS_14590, gvg:HMPREF0421_20470, sgo:SGO_0459